One subsystem of ecoli_k12_genome (kshitijtandon/fisabio-gapseq-workshop), a genome-scale metabolic model of an organism or community that the file does not name: 7 reactions and 2 genes.

1. L-Aspartate:2-oxoglutarate aminotransferase, EC 2.6.1.1
   2-Oxoglutarate + L-Aspartate <=> L-Glutamate + Oxaloacetate  (cytosol)
   Genes: NP_415448.1 or NP_418478.1
   KEGG R00355; MetaNetX MNXR96079

2. L-Phenylalanine:2-oxoglutarate aminotransferase, EC 2.6.1.1, 2.6.1.57, 2.6.1.27
   2-Oxoglutarate + L-Phenylalanine <=> L-Glutamate + Phenylpyruvate  (cytosol)
   Genes: NP_415448.1 or NP_418478.1
   MetaNetX MNXR102631

3. L-Tyrosine:2-oxoglutarate aminotransferase, EC 2.6.1.1
   2-Oxoglutarate + L-Tyrosine <=> L-Glutamate + p-hydroxyphenylpyruvate  (cytosol)
   Genes: NP_415448.1 or NP_418478.1
   KEGG R00734; MetaNetX MNXR105000

4. L-Cysteine:2-oxoglutarate aminotransferase, EC 2.6.1.3
   2-Oxoglutarate + L-Cysteine <=> L-Glutamate + Mercaptopyruvate  (cytosol)
   Genes: NP_415448.1 or NP_418478.1
   KEGG R00895, R00896; MetaNetX MNXR96990

5. L-Cysteate:2-oxoglutarate aminotransferase, EC 2.6.1.1
   2-Oxoglutarate + L-Cysteate <=> L-Glutamate + 3-Sulfopyruvate  (cytosol)
   Genes: NP_415448.1 or NP_418478.1
   KEGG R02433; MetaNetX MNXR95161

6. 3-Sulfino-L-alanine:2-oxoglutarate aminotransferase, EC 2.6.1.1
   2-Oxoglutarate + 3-Sulfinoalanine <=> L-Glutamate + 3-Sulfinopyruvate  (cytosol)
   Genes: NP_415448.1 or NP_418478.1
   KEGG R02619; MetaNetX MNXR107620

7. L-erythro-4-Hydroxyglutamate:2-oxoglutarate aminotransferase, EC 2.6.1.1
   2-Oxoglutarate + (2S,4R)-2-amino-4-hydroxypentanedioate <=> L-Glutamate + (2R)-2-hydroxy-4-oxopentanedioate  (cytosol)
   Genes: NP_415448.1 or NP_418478.1

Subsystem: L-aspartate biosynthesis